One subsystem of filtered-Reactions.tbl (DriesClose/Validation-PaRMMoSaHN), a genome-scale metabolic model of an organism or community that the file does not name: 4 reactions and 3 genes.

1. Acetyl-CoA:acetyl-CoA C-acetyltransferase, EC 2.3.1.16, 2.3.1.9
   2 Acetyl-CoA <-> CoA + Acetoacetyl-CoA  (cytosol)
   Genes: EABAIN_08110 or EABAIN_09725

2. butanal:NAD+ oxidoreductase (CoA-acylating), EC 1.2.1.57
   NAD + CoA + Butanal <-> H+ + NADH + Butyryl-CoA  (cytosol)
   Genes: EABAIN_11850

3. butanal:NADP+ oxidoreductase (CoA-acylating), EC 1.2.1.57
   NADP + CoA + Butanal <-> H+ + NADPH + Butyryl-CoA  (cytosol)
   Genes: EABAIN_11850

4. butanoyl-CoA:acetyl-CoA C-butanoyltransferase, EC 2.3.1.9, 2.3.1.16
   Acetyl-CoA + Butyryl-CoA <-> CoA + 3-Oxohexanoyl-CoA  (cytosol)
   Genes: EABAIN_08110 or EABAIN_09725

Genes: EABAIN_08110, EABAIN_09725, EABAIN_11850

Subsystem: pyruvate fermentation to butanol II (engineered)